Benzoate degradation in Clostridioides difficile CF5
Subsystem of 699036.5 (emmamglass/PATHGENN), a genome-scale metabolic model of Clostridioides difficile CF5. It holds 5 reactions and 10 genes.
The model file names no subsystems; reactions are grouped by the subsystem or pathway that their identifiers have in BiGG, VMH, KEGG or MetaCyc, so a group may be only a fragment of its pathway.
Identifiers like rsc:RCFBP_11121 are KEGG genes, often of other species, which seem to stand in for this genome's matching genes.

reaction | equation | compartment | EC | gene rule | PMID
rxn02483_c: 4-Carboxymuconolactone carboxy-lyase | 4-Carboxymuconolactone + H+ => CO2 + 3-oxoadipate-enol-lactone | cytosol | 4.1.1.44 | rsc:RCFBP_11121 | -
rxn02144_c: 4-Carboxymethylbut-3-en-4-olide enol-lactonohydrolase | 3-oxoadipate-enol-lactone + H2O <=> 3-Oxoadipate + H+ | cytosol | 3.1.1.24 | fsu:Fisuc_1824 or bcl:ABC1120 or pre:PCA10_17250 or plx:CW734_05815 or hru:Halru_2066 or play:DNR44_016215 | -
rxn01896_c: 2-Hydroxymuconate-Semialdehyde Formylhydrolase | 2-Hydroxymuconic semialdehyde + H2O => Formate + H+ + Oxopent-4-enoate | cytosol | 3.7.1.9 | pnp:IJ22_48610 | -
rxn34632_c: (S)-3-Hydroxybutanoyl-CoA:NADP+ oxidoreductase | NADPH + H+ + Acetoacetyl-CoA <=> (S)-3-Hydroxybutyryl-CoA + NADP | cytosol | 1.1.1.157 | cdf:CD630_10580 | -
rxn15641_c: 2,5-Dihydro-5-oxofuran-2-acetate lyase (decyclizing) | cis,cis-Muconate + H+ <=> (+)-Muconolactone | cytosol | 5.5.1.1 | psuu:Psuf_018500 | -

Genes: fsu:Fisuc_1824, bcl:ABC1120, pre:PCA10_17250, plx:CW734_05815, hru:Halru_2066, play:DNR44_016215, rsc:RCFBP_11121, pnp:IJ22_48610, cdf:CD630_10580, psuu:Psuf_018500